MegaModel for ASV10516 from 3 GCFs (ModelSEED/ProjectNotebooks): Cell wall biosynthesis
Organism: an organism or community that the file does not name
36 reactions and 4 genes.
The model file names no subsystems; reactions are grouped by the subsystem or pathway that their identifiers have in BiGG, VMH, KEGG or MetaCyc, so a group may be only a fragment of its pathway.

1. CDP-glycerol polyglycerophosphate glycerophosphotransferase (CDPGLYCGPT)
   N-Acetyl-beta-D-mannosaminyl-1,4-N-acetyl-D- glucosaminyldiphosphoundecaprenol + 45 CDPglycerol ⇌ 45 CMP + 45 H+ + Prenol-45n teichoic acid  (cytosol)

2. D-alanine-polyphosphoribitol ligase (ALAPGPL)
   Prenol-45n teichoic acid + 45 D-alanine + 45 ATP → Prenol-45n teichoic acid-alanine substituted + 45 AMP + 45 H2O + 45 Diphosphate  (cytosol)

3. Teichoic acid D-alanine substituted export (TECAAE)
   Peptidoglycan polymer (n-1 subunits) + Prenol-45n teichoic acid-alanine substituted ⇌ glycerol teichoic acid (n=45), linked, D-ala substituted + Undecaprenyl phosphate  (cytosol)

4. Teichoic acid glucose substituted export (TECAGE)
   Peptidoglycan polymer (n-1 subunits) + Prenol-45n teichoic acid-glucose substituted ⇌ glycerol teichoic acid (n=45), linked, glucose substituted + Undecaprenyl phosphate  (cytosol)

5. Teichoic acid unsubstituted export (TECAUE)
   Peptidoglycan polymer (n-1 subunits) + Prenol-45n teichoic acid ⇌ glycerol teichoic acid (n=45), linked, unsubstituted + Undecaprenyl phosphate  (cytosol)

6. Polyglycerol-phosphate alpha-glucosyltransferase (PGPGT)
   Prenol-45n teichoic acid + 45 UDPglucose ⇌ Prenol-45n teichoic acid-glucose substituted + 45 H+ + 45 UDP  (cytosol)
   Genes: CVAR_RS06075

7. isoheptadecanoyl-UDP-glucosyltransferase (monoglucosyl) (IHDUDPMG)
   1,2-Diisoheptadecanoyl-sn-glycerol + UDPglucose ⇌ H+ + Monoglucosyl-1,2 diisoheptadecanoylglycerol + UDP  (cytosol)

8. isoheptadecanoyl-UDP-glucosyltransferase (diglucosyl) (IHDUDPG)
   Monoglucosyl-1,2 diisoheptadecanoylglycerol + UDPglucose ⇌ Diglucosyl-1,2 diisoheptadecanoylglycerol + H+ + UDP  (cytosol)

9. isoheptadecanoyl-lipoteichoic acid synthesis (n=24), linked, unsubstituted (TECA1SI17), EC 2.7.8.12
   24 CDPglycerol + Diglucosyl-1,2 diisoheptadecanoylglycerol ⇌ Isoheptadecanoyllipoteichoic acid (n=24), linked, unsubstituted + 24 CMP + 24 H+  (cytosol)

10. Isoheptadecanoyl-lipoteichoic acid synthesis n=24 linked glucose substituted (TECA2SI17)
   Isoheptadecanoyllipoteichoic acid (n=24), linked, unsubstituted + 24 UDPglucose ⇌ Isoheptadecanoyllipoteichoic acid (n=24), linked, glucose substituted + 24 H+ + 24 UDP  (cytosol)
   Genes: CVAR_RS06075

11. Isoheptadecanoyl-lipoteichoic acid synthesis n=24 unlinked D-alanine substituted (TECA3SI17)
   24 D-alanine + 24 ATP + Isoheptadecanoyllipoteichoic acid (n=24), linked, unsubstituted → Isoheptadecanoyllipoteichoic acid (n=24), linked, D-alanine substituted + 24 AMP + 24 H2O + 24 Diphosphate  (cytosol)

12. isoheptadecanoyl-lipoteichoic acid synthesis (n=24), linked, N-acetylglucosamine substituted (TECA5SI17), EC 2.7.8.-
   Isoheptadecanoyllipoteichoic acid (n=24), linked, unsubstituted + 24 UDP-N-acetyl-alpha-D-glucosamine(2-) ⇌ Isoheptadecanoyllipoteichoic acid (n=24), linked, N-acetyl-D-glucosamine + 24 H+ + 24 UDP  (cytosol)
   Genes: CVAR_RS09625

13. Peptidoglycan subunit synthesis (PEPGLY)
   Peptidoglycan polymer (n-1 subunits) + H+ + Undecaprenyl-diphospho-N-acetylmuramoyl-(N-acetylglucosamine)-L-ala-D-glu-meso-2,6-diaminopimeloyl-D-ala-D-ala → Peptidoglycan polymer (n subunits) + Undecaprenyl diphosphate + CO2  (cytosol)
   Genes: CVAR_RS12920 or CVAR_RS15570

14. Stearoyl-UDP-glucosyltransferase monoglucosyl (SUDPMGT)
   1,2-Diacyl-sn-glycerol (dioctadecanoyl, n-C18:0) + UDPglucose → H+ + Monoglucosyl-1,2 distearoylglycerol + UDP  (cytosol)

15. Stearoyl-UDP-glucosyltransferase diglucosyl (SUDPDGT)
   Monoglucosyl-1,2 distearoylglycerol + UDPglucose → Diglucosyl-1,2 distearoylglycerol + H+ + UDP  (cytosol)

16. stearoyl-lipoteichoic acid synthesis (n=24), linked, unsubstituted (TECA1S180), EC 2.7.8.12
   24 CDPglycerol + Diglucosyl-1,2 distearoylglycerol ⇌ Stearoyllipoteichoic acid (n=24), linked, unsubstituted + 24 CMP + 24 H+  (cytosol)

17. Stearoyl-lipoteichoic acsd synthesis n=24 linked glucose substituted (TECA2S180)
   Stearoyllipoteichoic acid (n=24), linked, unsubstituted + 24 UDPglucose ⇌ Stearoyllipoteichoic acid (n=24), linked, glucose substituted + 24 H+ + 24 UDP  (cytosol)
   Genes: CVAR_RS06075

18. Stearoyl-lipoteichoic acid synthesis n=24 unlinked D-alanine substituted (TECA3S180)
   24 D-alanine + 24 ATP + Stearoyllipoteichoic acid (n=24), linked, unsubstituted → Stearoyllipoteichoic acid (n=24), linked, D-alanine substituted + 24 AMP + 24 H2O + 24 Diphosphate  (cytosol)

19. stearoyl-lipoteichoic acid synthesis (n=24), linked, N-acetylglucosamine substituted (TECA5S180), EC 2.7.8.-
   Stearoyllipoteichoic acid (n=24), linked, unsubstituted + 24 UDP-N-acetyl-alpha-D-glucosamine(2-) ⇌ Stearoyllipoteichoic acid (n=24), linked, N-acetyl-D-glucosamine + 24 H+ + 24 UDP  (cytosol)
   Genes: CVAR_RS09625

20. anteisoheptadecanoyl-lipoteichoic acid synthesis (n=24), linked, unsubstituted (TECA1SAI17), EC 2.7.8.12
   24 CDPglycerol + Diglucosyl-1,2 dianteisoheptadecanoylglycerol ⇌ Anteisoheptadecanoyllipoteichoic acid (n=24), linked, unsubstituted + 24 CMP + 24 H+  (cytosol)

21. Anteisoheptadecanoyl-lipoteichoic acid synthesis n=24 linked glucose substituted (TECA2SAI17)
   Anteisoheptadecanoyllipoteichoic acid (n=24), linked, unsubstituted + 24 UDPglucose ⇌ Anteisoheptadecanoyllipoteichoic acid (n=24), linked, glucose substituted + 24 H+ + 24 UDP  (cytosol)
   Genes: CVAR_RS06075

22. Anteisoheptadecanoyl-lipoteichoic acid synthesis n=24 unlinked D-alanine substituted (TECA3SAI17)
   Anteisoheptadecanoyllipoteichoic acid (n=24), linked, unsubstituted + 24 D-alanine + 24 ATP → Anteisoheptadecanoyllipoteichoic acid (n=24), linked, D-alanine substituted + 24 AMP + 24 H2O + 24 Diphosphate  (cytosol)

23. anteisoheptadecanoyl-lipoteichoic acid synthesis (n=24), linked, N-acetylglucosamine substituted (TECA5SAI17), EC 2.7.8.-
   Anteisoheptadecanoyllipoteichoic acid (n=24), linked, unsubstituted + 24 UDP-N-acetyl-alpha-D-glucosamine(2-) ⇌ Anteisoheptadecanoyllipoteichoic acid (n=24), linked, N-acetyl-D-glucosamine + 24 H+ + 24 UDP  (cytosol)
   Genes: CVAR_RS09625

24. Myristoyl-lipoteichoic acid synthesis n=24 linked glucose substituted (TECA2S140)
   Myristoyllipoteichoic acid (n=24), linked, unsubstituted + 24 UDPglucose ⇌ Myristoyllipoteichoic acid (n=24), linked, glucose substituted + 24 H+ + 24 UDP  (cytosol)
   Genes: CVAR_RS06075

25. Palmitoyl-lipoteichoic acid synthesis n=24 linked glucose substituted (TECA2S160)
   Palmitoyllipoteichoic acid (n=24), linked, unsubstituted + 24 UDPglucose ⇌ Palmitoyllipoteichoic acid (n=24), linked, glucose substituted + 24 H+ + 24 UDP  (cytosol)
   Genes: CVAR_RS06075

26. Anteisopentadecanoyl-lipoteichoic acid synthesis n=24 linked glucose substituted (TECA2SAI15)
   Anteisopentadecanoyllipoteichoic acid (n=24), linked, unsubstituted + 24 UDPglucose ⇌ Anteisopentadecanoyllipoteichoic acid (n=24), linked, glucose substituted + 24 H+ + 24 UDP  (cytosol)
   Genes: CVAR_RS06075

27. Isotetradecanoyl-lipoteichoic acid synthesis n=24 linked glucose substituted (TECA2SI14)
   Isotetradecanoyllipoteichoic acid (n=24), linked, unsubstituted + 24 UDPglucose ⇌ Isotetradecanoyllipoteichoic acid (n=24), linked, glucose substituted + 24 H+ + 24 UDP  (cytosol)
   Genes: CVAR_RS06075

28. Isopentadecanoyl-lipoteichoic acid synthesis n=24 linked glucose substituted (TECA2SI15)
   Isopentadecanoyllipoteichoic acid (n=24), linked, unsubstituted + 24 UDPglucose ⇌ Isopentadecanoyllipoteichoic acid (n=24), linked, glucose substituted + 24 H+ + 24 UDP  (cytosol)
   Genes: CVAR_RS06075

29. Isohexadecanoyl-lipoteichoic acid synthesis n=24 linked glucose substituted (TECA2SI16)
   Isohexadecanoyllipoteichoic acid (n=24), linked, unsubstituted + 24 UDPglucose ⇌ Isohexadecanoyllipoteichoic acid (n=24), linked, glucose substituted + 24 H+ + 24 UDP  (cytosol)
   Genes: CVAR_RS06075

30. Minor teichoic acid synthesis (n=30) (TECA4S)
   30 UDP-N-acetyl-D-galactosamine(2-) + H2O + 30 UDPglucose ⇌ minor teichoic acid (acetylgalactosamine glucose phosphate, n=30) + 30 UDP + 30 UMP  (cytosol)

31. myristoyl-lipoteichoic acid synthesis (n=24), linked, N-acetylglucosamine substituted (TECA5S140), EC 2.7.8.-
   Myristoyllipoteichoic acid (n=24), linked, unsubstituted + 24 UDP-N-acetyl-alpha-D-glucosamine(2-) ⇌ Myristoyllipoteichoic acid (n=24), linked, N-acetyl-D-glucosamine + 24 H+ + 24 UDP  (cytosol)
   Genes: CVAR_RS09625

32. palmitoyl-lipoteichoic acid synthesis (n=24), linked, N-acetylglucosamine substituted (TECA5S160), EC 2.7.8.-
   Palmitoyllipoteichoic acid (n=24), linked, unsubstituted + 24 UDP-N-acetyl-alpha-D-glucosamine(2-) ⇌ Palmitoyllipoteichoic acid (n=24), linked, N-acetyl-D-glucosamine + 24 H+ + 24 UDP  (cytosol)
   Genes: CVAR_RS09625

33. anteisopentadecanoyl-lipoteichoic acid synthesis (n=24), linked, N-acetylglucosamine substituted (TECA5SAI15), EC 2.7.8.-
   Anteisopentadecanoyllipoteichoic acid (n=24), linked, unsubstituted + 24 UDP-N-acetyl-alpha-D-glucosamine(2-) ⇌ Anteisopentadecanoyllipoteichoic acid (n=24), linked, N-acetyl-D-glucosamine + 24 H+ + 24 UDP  (cytosol)
   Genes: CVAR_RS09625

34. isotetradecanoyl-lipoteichoic acid synthesis (n=24), linked, N-acetylglucosamine substituted (TECA5SI14), EC 2.7.8.-
   Isotetradecanoyllipoteichoic acid (n=24), linked, unsubstituted + 24 UDP-N-acetyl-alpha-D-glucosamine(2-) ⇌ Isotetradecanoyllipoteichoic acid (n=24), linked, N-acetyl-D-glucosamine + 24 H+ + 24 UDP  (cytosol)
   Genes: CVAR_RS09625

35. isopentadecanoyl-lipoteichoic acid synthesis (n=24), linked, N-acetylglucosamine substituted (TECA5SI15), EC 2.7.8.-
   Isopentadecanoyllipoteichoic acid (n=24), linked, unsubstituted + 24 UDP-N-acetyl-alpha-D-glucosamine(2-) ⇌ Isopentadecanoyllipoteichoic acid (n=24), linked, N-acetyl-D-glucosamine + 24 H+ + 24 UDP  (cytosol)
   Genes: CVAR_RS09625

36. isohexadecanoyl-lipoteichoic acid synthesis (n=24), linked, N-acetylglucosamine substituted (TECA5SI16), EC 2.7.8.-
   Isohexadecanoyllipoteichoic acid (n=24), linked, unsubstituted + 24 UDP-N-acetyl-alpha-D-glucosamine(2-) ⇌ Isohexadecanoyllipoteichoic acid (n=24), linked, N-acetyl-D-glucosamine + 24 H+ + 24 UDP  (cytosol)
   Genes: CVAR_RS09625

Genes: CVAR_RS12920, CVAR_RS15570, CVAR_RS06075, CVAR_RS09625